One subsystem of TBhypometabat3815Balanced (celawson87/reverseEcology), a genome-scale metabolic model of an organism or community that the file does not name: 51 reactions and 5 genes.

reaction | equation | compartment | EC | gene rule | PMID
diacylglycerol kinase (n-C16:0) | ATP + 1,2-Diacyl-sn-glycerol dihexadecanoyl ⇌ ADP + 1,2-dihexadecanoyl-sn-glycerol 3-phosphate | cytoplasm | 2.7.1.107 | kb|g.234910.CDS.1342 | -
isoheptadecanoyl-CDPdiacylglycerol:sn-glycerol-3-phosphate 3-phosphatidyltransferase | Glycerol-3-phosphate + CDP-1,2-diisoheptadecanoylglycerol ⇌ CMP + Diisoheptadecanoylphosphatidylglycerophosphate | cytoplasm | 2.7.8.5 | kb|g.234910.CDS.1009 | -
isopentadecanoyl-cardiolipin synthase | 2 Diisopentadecanoylphosphatidylglycerol ⇌ Isopentadecanoylcardiolipin (B. subtilis) + Glycerol | cytoplasm | - | kb|g.234910.CDS.840 or kb|g.234910.CDS.1611 | -
palmitoyl-cardiolipin synthase | 2 Phosphatidylglycerol dihexadecanoyl ⇌ Glycerol + Palmitoylcardiolipin (B. subtilis) | cytoplasm | - | kb|g.234910.CDS.840 or kb|g.234910.CDS.1611 | -
isoheptadecanoyl-cardiolipin synthase | 2 Diisoheptadecanoylphosphatidylglycerol ⇌ Glycerol + Isoheptadecanoylcardiolipin (B. subtilis) | cytoplasm | - | kb|g.234910.CDS.840 or kb|g.234910.CDS.1611 | -
anteisoheptadecanoyl-cardiolipin synthase | 2 Dianteisoheptadecanoylphosphatidylglycerol ⇌ Glycerol + Anteisoheptadecanoylcardiolipin (B. subtilis) | cytoplasm | - | kb|g.234910.CDS.840 or kb|g.234910.CDS.1611 | -
anteisopentadecanoyl-cardiolipin synthase | 2 Dianteisopentadecanoylphosphatidylglycerol ⇌ Glycerol + Anteisopentadecanoylcardiolipin (B. subtilis) | cytoplasm | - | kb|g.234910.CDS.840 or kb|g.234910.CDS.1611 | -
myristoyl-cardiolipin synthase | 2 Phosphatidylglycerol ditetradecanoyl ⇌ Glycerol + Myristoylcardiolipin (B. subtilis) | cytoplasm | - | kb|g.234910.CDS.840 or kb|g.234910.CDS.1611 | -
isohexadecanoyl-cardiolipin synthase | 2 Diisohexadecanoylphosphatidylglycerol ⇌ Glycerol + Isohexadecanoylcardiolipin (B. subtilis) | cytoplasm | - | kb|g.234910.CDS.840 or kb|g.234910.CDS.1611 | -
isotetradecanoyl-cardiolipin synthase | 2 Diisotetradecanoylphosphatidylglycerol ⇌ Glycerol + Isotetradecanoylcardiolipin (B. subtilis) | cytoplasm | - | kb|g.234910.CDS.840 or kb|g.234910.CDS.1611 | -
stearoyl-cardiolipin synthase | 2 Phosphatidylglycerol dioctadecanoyl ⇌ Glycerol + Stearoylcardiolipin (B. subtilis) | cytoplasm | - | kb|g.234910.CDS.840 or kb|g.234910.CDS.1611 | -
diacylglycerol kinase (n-C12:0) | ATP + 1,2-Diacyl-sn-glycerol didodecanoyl ⇌ ADP + 1,2-didodecanoyl-sn-glycerol 3-phosphate | cytoplasm | 2.7.1.107 | kb|g.234910.CDS.1342 | -
anteisoheptadecanoyl-glycerol-3-phosphate O-acyltransferase | fa12coa + Glycerol-3-phosphate → 1-anteisoheptadecanoyl-sn-glycerol 3-phosphate + CoA | cytoplasm | 2.3.1.15 | kb|g.234910.CDS.1464 and unknown gene | -
isotetradecanoyl-Diacylglycerol kinase | ATP + 1,2-Diisotetradecanoyl-sn-glycerol ⇌ ADP + 1,2-diisotetradecanoyl-sn-glycerol 3-phosphate | cytoplasm | 2.7.1.107 | kb|g.234910.CDS.1342 | -
myristoyl-glycerol-3-phosphate O-acyltransferase | Glycerol-3-phosphate + Myristoyl-CoA → CoA + 1-tetradecanoyl-sn-glycerol 3-phosphate | cytoplasm | 2.3.1.15 | kb|g.234910.CDS.1464 and unknown gene | -
diacylglycerol kinase (n-C16:1) | ATP + 1,2-Diacyl-sn-glycerol dihexadec-9-enoyl ⇌ ADP + 1,2-dihexadec-9-enoyl-sn-glycerol 3-phosphate | cytoplasm | 2.7.1.107 | kb|g.234910.CDS.1342 | -
glycerol-3-phosphate acyltransferase (C16:0) | Glycerol-3-phosphate + Palmitoyl-ACP → ACP + 1-hexadecanoyl-sn-glycerol 3-phosphate | cytoplasm | 2.3.1.15 | kb|g.234910.CDS.1464 and unknown gene | -
Phosphatidylglycerol synthase (n-C16:0) | Glycerol-3-phosphate + CDP-1,2-dihexadecanoylglycerol ⇌ CMP + Phosphatidylglycerophosphate dihexadecanoyl | cytoplasm | 2.7.8.5 | kb|g.234910.CDS.1009 | -
anteisopentadecanoyl-glycerol-3-phosphate O-acyltransferase | Glycerol-3-phosphate + fa4coa → CoA + 1-anteisopentadecanoyl-sn-glycerol 3-phosphate | cytoplasm | 2.3.1.15 | kb|g.234910.CDS.1464 and unknown gene | -
glycerol-3-phosphate acyltransferase (C18:0) | Glycerol-3-phosphate + Octadecanoyl-ACP → ACP + 1-octadecanoyl-sn-glycerol 3-phosphate | cytoplasm | 2.3.1.15 | kb|g.234910.CDS.1464 and unknown gene | -
anteisopentadecanoyl-CDPdiacylglycerol:sn-glycerol-3-phosphate 3-phosphatidyltransferase | Glycerol-3-phosphate + CDP-1,2-dianteisopentadecanoylglycerol ⇌ CMP + Dianteisopentadecanoylphosphatidylglycerophosphate | cytoplasm | 2.7.8.5 | kb|g.234910.CDS.1009 | -
Phosphatidylglycerol synthase (n-C18:1) | Glycerol-3-phosphate + CDP-1,2-dioctadec-11-enoylglycerol ⇌ CMP + Phosphatidylglycerophosphate dioctadec-11-enoyl | cytoplasm | 2.7.8.5 | kb|g.234910.CDS.1009 | -
isopentadecanoyl-Diacylglycerol kinase | ATP + 1,2-Diisopentadecanoyl-sn-glycerol ⇌ ADP + 1,2-diisopentadecanoyl-sn-glycerol 3-phosphate | cytoplasm | 2.7.1.107 | kb|g.234910.CDS.1342 | -
isoheptadecanoyl-glycerol-3-phosphate O-acyltransferase | Glycerol-3-phosphate + fa11coa → CoA + 1-isoheptadecanoyl-sn-glycerol 3-phosphate | cytoplasm | 2.3.1.15 | kb|g.234910.CDS.1464 and unknown gene | -
diacylglycerol kinase (n-C18:1) | ATP + 1,2-Diacyl-sn-glycerol dioctadec-11-enoyl ⇌ ADP + 1,2-dioctadec-11-enoyl-sn-glycerol 3-phosphate | cytoplasm | 2.7.1.107 | kb|g.234910.CDS.1342 | -
Phosphatidylglycerol synthase (n-C14:1) | Glycerol-3-phosphate + CDP-1,2-ditetradec-7-enoylglycerol ⇌ CMP + Phosphatidylglycerophosphate ditetradec-7-enoyl | cytoplasm | 2.7.8.5 | kb|g.234910.CDS.1009 | -
glycerol-3-phosphate acyltransferase (C18:1) | Glycerol-3-phosphate + Octadecenoyl-ACP → ACP + 1-octadec-11-enoyl-sn-glycerol 3-phosphate | cytoplasm | 2.3.1.15 | kb|g.234910.CDS.1464 and unknown gene | -
diacylglycerol kinase (n-C14:0) | ATP + 1,2-Diacyl-sn-glycerol ditetradecanoyl ⇌ ADP + 1,2-ditetradecanoyl-sn-glycerol 3-phosphate | cytoplasm | 2.7.1.107 | kb|g.234910.CDS.1342 | -
stearoyl-glycerol-3-phosphate O-acyltransferase | Glycerol-3-phosphate + strcoa → CoA + 1-octadecanoyl-sn-glycerol 3-phosphate | cytoplasm | 2.3.1.15 | kb|g.234910.CDS.1464 and unknown gene | -
Phosphatidylglycerol synthase (n-C18:0) | Glycerol-3-phosphate + CDP-1,2-dioctadecanoylglycerol ⇌ CMP + Phosphatidylglycerophosphate dioctadecanoyl | cytoplasm | 2.7.8.5 | kb|g.234910.CDS.1009 | -
glycerol-3-phosphate acyltransferase (C14:0) | Glycerol-3-phosphate + Myristoyl-ACP → ACP + 1-tetradecanoyl-sn-glycerol 3-phosphate | cytoplasm | 2.3.1.15 | kb|g.234910.CDS.1464 and unknown gene | -
isohexadecanoyl-CDPdiacylglycerol:sn-glycerol-3-phosphate 3-phosphatidyltransferase | Glycerol-3-phosphate + CDP-1,2-diisohexadecanoylglycerol ⇌ CMP + Diisohexadecanoylphosphatidylglycerophosphate | cytoplasm | 2.7.8.5 | kb|g.234910.CDS.1009 | -
isopentadecanoyl-glycerol-3-phosphate O-acyltransferase | Glycerol-3-phosphate + fa3coa → CoA + 1-isopentadecanoyl-sn-glycerol 3-phosphate | cytoplasm | 2.3.1.15 | kb|g.234910.CDS.1464 and unknown gene | -
Phosphatidylglycerol synthase (n-C12:0) | Glycerol-3-phosphate + CDP-1,2-didodecanoylglycerol ⇌ CMP + Phosphatidylglycerophosphate didodecanoyl | cytoplasm | 2.7.8.5 | kb|g.234910.CDS.1009 | -
diacylglycerol kinase (n-C18:0) | ATP + 1,2-Diacyl-sn-glycerol dioctadecanoyl ⇌ ADP + 1,2-dioctadecanoyl-sn-glycerol 3-phosphate | cytoplasm | 2.7.1.107 | kb|g.234910.CDS.1342 | -
isotetradecanoyl-CDPdiacylglycerol:sn-glycerol-3-phosphate 3-phosphatidyltransferase | Glycerol-3-phosphate + CDP-1,2-diisotetradecanoylglycerol ⇌ CMP + Diisotetradecanoylphosphatidylglycerophosphate | cytoplasm | 2.7.8.5 | kb|g.234910.CDS.1009 | -
diacylglycerol kinase (n-C14:1) | ATP + 1,2-Diacyl-sn-glycerol ditetradec-7-enoyl ⇌ ADP + 1,2-ditetradec-7-enoyl-sn-glycerol 3-phosphate | cytoplasm | 2.7.1.107 | kb|g.234910.CDS.1342 | -
isohexadecanoyl-glycerol-3-phosphate O-acyltransferase | Glycerol-3-phosphate + fa6coa → CoA + 1-isohexadecanoyl-sn-glycerol 3-phosphate | cytoplasm | 2.3.1.15 | kb|g.234910.CDS.1464 and unknown gene | -
isoheptadecanoyl-Diacylglycerol kinase | ATP + 1,2-Diisoheptadecanoyl-sn-glycerol ⇌ ADP + 1,2-diisoheptadecanoyl-sn-glycerol 3-phosphate | cytoplasm | 2.7.1.107 | kb|g.234910.CDS.1342 | -
glycerol-3-phosphate acyltransferase (C14:1) | Glycerol-3-phosphate + Tetradecenoyl-ACP → ACP + 1-tetradec-7-enoyl-sn-glycerol 3-phosphate | cytoplasm | 2.3.1.15 | kb|g.234910.CDS.1464 and unknown gene | -
glycerol-3-phosphate acyltransferase (C12:0) | Glycerol-3-phosphate + Dodecanoyl-ACP → ACP + 1-dodecanoyl-sn-glycerol 3-phosphate | cytoplasm | 2.3.1.15 | kb|g.234910.CDS.1464 and unknown gene | -
Phosphatidylglycerol synthase (n-C16:1) | Glycerol-3-phosphate + CDP-1,2-dihexadec-9-enoylglycerol ⇌ CMP + Phosphatidylglycerophosphate dihexadec-9-enoyl | cytoplasm | 2.7.8.5 | kb|g.234910.CDS.1009 | -
palmitoyl-glycerol-3-phosphate O-acyltransferase | Glycerol-3-phosphate + Palmitoyl-CoA → CoA + 1-hexadecanoyl-sn-glycerol 3-phosphate | cytoplasm | 2.3.1.15 | kb|g.234910.CDS.1464 and unknown gene | -
isotetradecanoyl-glycerol-3-phosphate O-acyltransferase | Glycerol-3-phosphate + fa1coa → CoA + 1-isotetradecanoyl-sn-glycerol 3-phosphate | cytoplasm | 2.3.1.15 | kb|g.234910.CDS.1464 and unknown gene | -
Phosphatidylglycerol synthase (n-C14:0) | Glycerol-3-phosphate + CDP-1,2-ditetradecanoylglycerol ⇌ CMP + Phosphatidylglycerophosphate ditetradecanoyl | cytoplasm | 2.7.8.5 | kb|g.234910.CDS.1009 | -
isohexadecanoyl-Diacylglycerol kinase | ATP + 1,2-Diisohexadecanoyl-sn-glycerol ⇌ ADP + 1,2-diisohexadecanoyl-sn-glycerol 3-phosphate | cytoplasm | 2.7.1.107 | kb|g.234910.CDS.1342 | -
glycerol-3-phosphate acyltransferase (C16:1) | Glycerol-3-phosphate + Hexadecenoyl-ACP → 1-hexadec-9-enoyl-sn-glycerol 3-phosphate + ACP | cytoplasm | 2.3.1.15 | kb|g.234910.CDS.1464 and unknown gene | -
anteisopentadecanoyl-Diacylglycerol kinase | ATP + 1,2-Dianteisopentadecanoyl-sn-glycerol ⇌ ADP + 1,2-dianteisopentadecanoyl-sn-glycerol 3-phosphate | cytoplasm | 2.7.1.107 | kb|g.234910.CDS.1342 | -
isopentadecanoyl-CDPdiacylglycerol:sn-glycerol-3-phosphate 3-phosphatidyltransferase | Glycerol-3-phosphate + CDP-1,2-diisopentadecanoylglycerol ⇌ CMP + Diisopentadecanoylphosphatidylglycerophosphate | cytoplasm | 2.7.8.5 | kb|g.234910.CDS.1009 | -
anteisoheptadecanoyl-CDPdiacylglycerol:sn-glycerol-3-phosphate 3-phosphatidyltransferase | Glycerol-3-phosphate + CDP-1,2-dianteisoheptadecanoylglycerol ⇌ CMP + Dianteisoheptadecanoylphosphatidylglycerophosphate | cytoplasm | 2.7.8.5 | kb|g.234910.CDS.1009 | -
anteisoheptadecanoyl-Diacylglycerol kinase | ATP + 1,2-Dianteisoheptadecanoyl-sn-glycerol ⇌ ADP + 1,2-dianteisoheptadecanoyl-sn-glycerol 3-phosphate | cytoplasm | 2.7.1.107 | kb|g.234910.CDS.1342 | -

Subsystem: Glycerolipid and Glycerophospholipid Metabolism in Bacteria